Pathway: Cobalamin transport and metabolism - Alteromonas mediterranea UM4b
KEGG pathway amad04980
Organism: Alteromonas mediterranea UM4b (Prokaryotes > Bacteria > other Gammaproteobacteria > Alteromonas)
Derived from the reference map by orthology, which does not show that the pathway is active here.
Class: Organismal Systems > Digestive system

Interactions and regulation (reference wiring, genes placed by orthology):
Key: -> activation, -| inhibition, => induced expression, =| repressed expression, --- binding, -+- dissociation, ..> indirect effect, -/- lost interaction, ... state change.
I636_08425 [MMAB] -> Cob(II)alamin (binding/association)

Genes:
I636_08425: vitamin B12 related Cobalamin adenosyltransferase [K00798; EC 2.5.1.17]
I636_05425: B12-dependent methionine synthase [K00548; EC 2.1.1.13]
